One subsystem of 1262691.0 (lanl/friendlyNets), a genome-scale metabolic model of Akkermansia sp. CAG:344: 7 reactions and 5 genes.
The model file names no subsystems; reactions are grouped by the subsystem or pathway that their identifiers have in BiGG, VMH, KEGG or MetaCyc, so a group may be only a fragment of its pathway.

- UTP + Glucose-1-phosphate → PPi + UDP-glucose in the cytosol. UTP:alpha-D-glucose-1-phosphate uridylyltransferase (EC 2.7.7.9), encoded by CDD95235.1.
- H2O + 2 NAD + UDP-glucose ⇌ UDPglucuronate + 2 NADH + 3 H+ in the cytosol. UDP-glucose:NAD+ 6-oxidoreductase (EC 1.1.1.22), encoded by CDD96214.1.
- D-Galacturonate ⇌ D-Tagaturonate in the cytosol. D-Galacturonate aldose-ketose-isomerase (EC 5.3.1.12), encoded by CDD95037.1.
- galacturonate ⇌ D-Tagaturonate in the cytosol. D-Galacturonate aldose-ketose-isomerase (EC 5.3.1.12), encoded by CDD95037.1.
- L-Lyxitol + NADP ⇌ L-Arabinose + NADPH + H+ in the cytosol. L-Arabitol:NADP+ 1-oxidoreductase (EC 1.1.1.21), encoded by CDD97308.1.
- D-Mannonate → H2O + 2-keto-3-deoxygluconate in the cytosol. D-mannonate hydro-lyase (EC 4.2.1.8), encoded by CDD95038.1.
- Glucuronate ⇌ D-Fructuronate in the cytosol. D-glucuronate aldose-ketose-isomerase (EC 5.3.1.12), encoded by CDD95037.1.

Subsystem: Pentose and glucuronate interconversions